One subsystem of Serinicoccus-marinus (paromita98/RECONSTRUCTION-OF-GENOME-SCALE-METABOLIC-MODEL), a genome-scale metabolic model of Serinicoccus marinus: 3 reactions and 1 gene.

1. ATP:L-homoserine O-phosphotransferase, EC 2.7.1.39
   ATP + L-Homoserine -> H+ + ADP + O-Phospho-L-homoserine  (cytosol)

2. O-phospho-L-homoserine phosphate-lyase (adding water;L-threonine-forming), EC 4.2.3.1
   H2O + O-Phospho-L-homoserine <-> Phosphate + L-Threonine  (cytosol)
   Genes: NZ_CP043808_1_732135_733145

3. O-Phospho-4-hydroxy-L-threonine phospho-lyase (adding water), EC 4.2.3.1
   H2O + 4-(Phosphonooxy)-threonine <-> Phosphate + 4-Hydroxy-L-threonine  (cytosol)
   Genes: NZ_CP043808_1_732135_733145

Subsystem: L-threonine biosynthesis